One subsystem of SRR9206320.asm1 (Gibbons-Lab/2021_microbiome_course_data), a genome-scale metabolic model of an organism or community that the file does not name: 6 reactions and 4 genes.
The model file names no subsystems; reactions are grouped by the subsystem or pathway that their identifiers have in BiGG, VMH, KEGG or MetaCyc, so a group may be only a fragment of its pathway.

1. Dihydrodipicolinate reductase (NADH) reversible, EC 1.3.1.26
   2,3-Dihydrodipicolinate + H+ + NADH -> NAD+ + 2,3,4,5-Tetrahydrodipicolinate  (cytosol)
   Genes: k141_186_35
   MetaNetX MNXR134417

2. L-2,3,4,5-tetrahydrodipicolinate N2-acetyltransferase, EC 2.3.1.-, 2.3.1.89
   Acetyl-CoA + H2O + 2,3,4,5-Tetrahydrodipicolinate <-> CoA + N-Acetyl-L-2-amino-6-oxopimelate  (cytosol)
   Genes: k141_130_6
   Rhea 13085, 13086; KEGG R04364; MetaNetX MNXR95864

3. E N-acetyl-L,L-diaminopimelate aminotransferase, EC 2.6.1.-
   L-Glutamate + N-Acetyl-L-2-amino-6-oxopimelate <-> 2-Oxoglutarate + N6-Acetyl-LL-2,6-diaminoheptanedioate  (cytosol)
   Genes: k141_165_6
   Rhea 25315, 25316; KEGG R04467; MetaNetX MNXR95434

4. AACT
   Acetyl-CoA + 2-Oxoglutarate + H2O + 2 H+ <-> CoA + 2 Hydroxybutane 1 2 4 tricarboxylate C7H7O7  (cytosol)
   Genes: k141_53_78

5. HCITI
   2 Hydroxybutane 1 2 4 tricarboxylate C7H7O7 <-> Homoisocitrate C7H7O7  (cytosol)

6. HICITD
   Homoisocitrate C7H7O7 + NAD+ <-> 2 Oxoadipate + CO2 + 3 H+ + NADH  (cytosol)
   Genes: k141_53_78

Genes: k141_53_78, k141_165_6, k141_186_35, k141_130_6

Subsystem: Lysine biosynthesis